One subsystem of Path2Models BMID000000140385, a genome-scale metabolic model of Anaeromyxobacter dehalogenans (strain 2CP-1 / ATCC BAA-258): 22 reactions and 34 genes.
The model assigns no subsystems; reactions are grouped by the KEGG pathway of their KEGG reaction, so a group may be only a fragment of its pathway. Arrows are two-way because the pipeline did not curate directions.

1. D-fructose-1,6-bisphosphate D-glyceraldehyde-3-phosphate-lyase (glycerone-phosphate-forming), EC 4.1.2.13
   D-fructofuranose 1,6-bisphosphate(4-) ⇌ D-glyceraldehyde 3-phosphate + glycerone phosphate  (intracellular)
   Genes: A2cp1_1441 or MetaCyc_GH35_1457_MONOMER
   KEGG R01068, R01070

2. 2-deoxy-D-ribose-5-phosphate acetaldehyde-lyase (D-glyceraldehyde-3-phosphate-forming), EC 4.1.2.4
   D-glyceraldehyde 3-phosphate + acetaldehyde ⇌ 2-deoxy-D-ribofuranose 5-phosphate(2-)  (intracellular)
   Genes: A2cp1_0955 or MetaCyc_GH35_961_MONOMER
   KEGG R01066

3. R02750, EC 2.7.1.15
   H(+) + 2-deoxy-D-ribofuranose 5-phosphate(2-) + ADP ⇌ ATP + Deoxyribose  (intracellular)
   Genes: A2cp1_0526
   KEGG R02750

4. 2-deoxy-D-ribose 1-phosphate 1,5-phosphomutase, EC 5.4.2.7
   2-deoxy-alpha-D-ribose 1-phosphate(2-) ⇌ 2-deoxy-D-ribofuranose 5-phosphate(2-)  (intracellular)
   Genes: A2cp1_0956 or MetaCyc_GH35_962_MONOMER
   KEGG R02749

5. Sedoheptulose-7-phosphate:D-glyceraldehyde-3-phosphate glycolaldehyde transferase, EC 2.2.1.1
   sedoheptulose 7-phosphate(2-) + D-glyceraldehyde 3-phosphate ⇌ D-xylulose 5-phosphate(2-) + D-ribose 5-phosphate  (intracellular)
   Genes: A2cp1_0311 or MetaCyc_GH35_313_MONOMER or MetaCyc_GH35_2125_MONOMER
   KEGG R01641

6. ATP:D-ribose-5-phosphate diphosphotransferase, EC 2.7.6.1
   H(+) + AMP + 5-phosphoribosyl diphosphate ⇌ ATP + D-ribose 5-phosphate  (intracellular)
   Genes: A2cp1_0139 or MetaCyc_GH35_141_MONOMER
   KEGG R01049

7. D-Ribose 1,5-phosphomutase, EC 5.4.2.2, 5.4.2.7
   alpha-D-ribose 1-phosphate(2-) ⇌ D-ribose 5-phosphate  (intracellular)
   Genes: A2cp1_0956 or A2cp1_0178 or A2cp1_1934 or MetaCyc_GH35_962_MONOMER
   KEGG R01057

8. ATP:D-ribose 5-phosphotransferase, EC 2.7.1.15
   H(+) + ADP + D-ribose 5-phosphate ⇌ ATP + beta-D-ribose  (intracellular)
   Genes: A2cp1_0526
   KEGG R01051

9. D-ribose-5-phosphate aldose-ketose-isomerase, EC 5.3.1.20, 5.3.1.6
   D-ribulose 5-phosphate(2-) ⇌ D-ribose 5-phosphate  (intracellular)
   Genes: A2cp1_2929 or MetaCyc_GH35_2968_MONOMER
   KEGG R01056

10. D-Ribulose-5-phosphate 3-epimerase, EC 5.1.3.1
   D-xylulose 5-phosphate(2-) ⇌ D-ribulose 5-phosphate(2-)  (intracellular)
   Genes: A2cp1_4115 or MetaCyc_GH35_4171_MONOMER
   KEGG R01529

11. 6-phospho-D-gluconate:NADP+ 2-oxidoreductase (decarboxylating), EC 1.1.1.-, 1.1.1.44
   CO(2) + D-ribulose 5-phosphate(2-) + NADPH ⇌ 6-phosphonatooxy-D-gluconate + NADP(+)  (intracellular)
   Genes: A2cp1_2509 or MetaCyc_GH35_614_MONOMER or MetaCyc_GH35_2540_MONOMER
   KEGG R01528

12. 6-Phospho-D-glucono-1,5-lactone lactonohydrolase, EC 3.1.1.31
   H2O + 6-O-phosphono-D-glucono-1,5-lactone ⇌ H(+) + 6-phosphonatooxy-D-gluconate  (intracellular)
   Genes: A2cp1_2507 or MetaCyc_GH35_2538_MONOMER
   KEGG R02035

13. D-glucose-6-phosphate:NADP+ 1-oxidoreductase, EC 1.1.1.49
   H(+) + 6-O-phosphono-D-glucono-1,5-lactone + NADPH ⇌ NADP(+) + beta-D-glucose 6-phosphate(2-)  (intracellular)
   Genes: A2cp1_2508 or MetaCyc_GH35_2539_MONOMER
   KEGG R00835, R02736

14. alpha-D-Glucose 6-phosphate ketol-isomerase, EC 5.1.3.15, 5.3.1.9
   alpha-D-glucose 6-phosphate(2-) ⇌ beta-D-glucose 6-phosphate(2-)  (intracellular)
   Genes: A2cp1_3272
   KEGG R02739

15. D-gluconate:NADP+ 2-oxidoreductase, EC 1.1.1.215
   H(+) + 2-dehydro-D-gluconate + NADPH ⇌ D-gluconate + NADP(+)  (intracellular)
   Genes: MetaCyc_GH35_2107_MONOMER
   KEGG R01739

16. D-Fructose 6-phosphate:D-glyceraldehyde-3-phosphate glycolaldehyde transferase, EC 2.2.1.1
   D-xylulose 5-phosphate(2-) + D-erythrose 4-phosphate(2-) ⇌ D-glyceraldehyde 3-phosphate + beta-D-fructofuranose 6-phosphate(2-)  (intracellular)
   Genes: A2cp1_0311 or MetaCyc_GH35_313_MONOMER or MetaCyc_GH35_2125_MONOMER
   KEGG R01067, R01830

17. sedoheptulose-7-phosphate:D-glyceraldehyde-3-phosphate glyceronetransferase, EC 2.2.1.2
   D-erythrose 4-phosphate(2-) + beta-D-fructofuranose 6-phosphate(2-) ⇌ sedoheptulose 7-phosphate(2-) + D-glyceraldehyde 3-phosphate  (intracellular)
   Genes: A2cp1_4211 or MetaCyc_GH35_4267_MONOMER
   KEGG R01827, R08575

18. D-Xylulose 5-phosphate D-glyceraldehyde-3-phosphate-lyase (adding phosphate; acetyl-phosphate-forming), EC 4.1.2.22, 4.1.2.9
   H2O + acetyl phosphate(2-) + D-glyceraldehyde 3-phosphate ⇌ D-xylulose 5-phosphate(2-) + phosphate  (intracellular)
   Genes: MetaCyc_GH35_3351_MONOMER
   KEGG R01621

19. ATP:D-fructose-6-phosphate 1-phosphotransferase, EC 2.7.1.11
   H(+) + D-fructofuranose 1,6-bisphosphate(4-) + ADP ⇌ ATP + beta-D-fructofuranose 6-phosphate(2-)  (intracellular)
   Genes: A2cp1_1871 or A2cp1_2308
   KEGG R00756, R04779

20. D-Fructose-1,6-bisphosphate 1-phosphohydrolase, EC 3.1.3.11
   H2O + D-fructofuranose 1,6-bisphosphate(4-) ⇌ beta-D-fructofuranose 6-phosphate(2-) + phosphate  (intracellular)
   Genes: A2cp1_2308 or A2cp1_1871 or MetaCyc_GH35_2331_MONOMER
   KEGG R00762, R04780

21. alpha-D-Glucose 6-phosphate ketol-isomerase, EC 5.3.1.9
   beta-D-fructofuranose 6-phosphate(2-) ⇌ alpha-D-glucose 6-phosphate(2-)  (intracellular)
   Genes: A2cp1_3272 or MetaCyc_GH35_3313_MONOMER
   KEGG R02740

22. ADP:D-fructose-6-phosphate 1-phosphotransferase, EC 2.7.1.146
   H(+) + AMP + D-fructofuranose 1,6-bisphosphate(4-) ⇌ ADP + beta-D-fructofuranose 6-phosphate(2-)  (intracellular)
   Genes: A2cp1_1871 or A2cp1_2308
   KEGG R05805, R09084

Subsystem: Pentose phosphate pathway